Starch and sucrose metabolism - Acinetobacter baumannii ATCC 17978
KEGG pathway acb00500
Organism: Acinetobacter baumannii ATCC 17978 (Prokaryotes > Bacteria > other Gammaproteobacteria > Acinetobacter)
Genes are placed on KEGG's reference pathway by orthology. The organism may not use every step.
Class: Metabolism > Carbohydrate metabolism

Reactions:
- D-Glucose 1-phosphate => UDP-glucose. UTP + D-Glucose 1-phosphate <=> Diphosphate + UDP-glucose (R00289, EC 2.7.7.9). Catalysed by UTP--glucose-1-phosphate uridylyltransferase: A1S_0062.
- D-Glucose 1-phosphate <=> D-Glucose 6-phosphate (R08639, EC 5.4.2.2). Catalysed by phosphomannomutase / phosphoglucomutase: A1S_0887.
- D-Glucose 6-phosphate <=> D-Fructose 6-phosphate (R00771, EC 5.3.1.9). Catalysed by glucose-6-phosphate isomerase: A1S_0064.
- UDP-glucose + D-Glucose 6-phosphate => alpha,alpha'-Trehalose 6-phosphate. UDP-glucose + alpha-D-Glucose 6-phosphate <=> UDP + alpha,alpha'-Trehalose 6-phosphate (R02737, EC 2.4.1.15). Catalysed by trehalose 6-phosphate synthase: A1S_0803.
- alpha,alpha'-Trehalose 6-phosphate => alpha,alpha-Trehalose. alpha,alpha'-Trehalose 6-phosphate + H2O <=> alpha,alpha-Trehalose + Orthophosphate (R02778, EC 3.1.3.12). Catalysed by trehalose 6-phosphate phosphatase: A1S_0804.
